Path2Models BMID000000142820: Nicotinate and nicotinamide metabolism
Organism: Thalassolituus oleivorans MIL-1
13 reactions and 12 genes.
The model assigns no subsystems; reactions are grouped by the KEGG pathway of their KEGG reaction, so a group may be only a fragment of its pathway. Arrows are two-way because the pipeline did not curate directions.

1. L-aspartate:oxygen oxidoreductase, EC 1.4.3.16
   H(+) + hydrogen peroxide + Iminoaspartate <-> dioxygen + L-aspartate(1-)  (intracellular)
   Genes: nadB

2. L-aspartate:NADP+ oxidoreductase (deaminating), EC 1.4.1.21
   H(+) + H(+) + Iminoaspartate + NADPH <-> L-aspartate(1-) + NADP(+)  (intracellular)
   Genes: nadB

3. L-aspartate:NAD+ oxidoreductase (deaminating), EC 1.4.1.21
   H(+) + H(+) + NADH(2-) + Iminoaspartate <-> L-aspartate(1-) + NAD(+)  (intracellular)
   Genes: nadB

4. Deamido-NAD+:L-glutamine amido-ligase (AMP-forming), EC 6.3.1.5, 6.3.5.1
   H2O + ATP + deamido-NAD(2-) + L-glutamine zwitterion <-> H(+) + diphosphate(3-) + AMP + NAD(+) + L-glutamate  (intracellular)
   Genes: TOL_RS13815

5. ATP:nicotinamide-nucleotide adenylyltransferase, EC 2.7.7.1, 2.7.7.18
   H(+) + ATP + beta-nicotinamide D-ribonucleotide <-> diphosphate(3-) + NAD(+)  (intracellular)
   Genes: nadD

6. ATP:NAD+ 2'-phosphotransferase, EC 2.7.1.23
   H(+) + NADP(+) + ADP <-> ATP + NAD(+)  (intracellular)
   Genes: TOL_RS05480 or TOL_RS06880 or TOL_RS06885 or TOL_RS06890 or sthA

7. NADPH:NAD+ oxidoreductase, EC 1.6.1.1, 1.6.1.2
   NADPH + NAD(+) <-> NADH(2-) + NADP(+)  (intracellular)
   Genes: sthA or TOL_RS06880 or TOL_RS06885 or TOL_RS06890 or TOL_RS05480

8. deamido-NAD+:ammonia ligase (AMP-forming), EC 6.3.1.5, 6.3.5.1
   H(+) + diphosphate(3-) + AMP + NAD(+) <-> NH4(+) + ATP + deamido-NAD(2-)  (intracellular)
   Genes: TOL_RS13815

9. ATP:nicotinamide-nucleotide adenylyltransferase, EC 2.7.7.1, 2.7.7.18
   H(+) + nicotinate beta-D-ribonucleotide + ATP <-> diphosphate(3-) + deamido-NAD(2-)  (intracellular)
   Genes: nadD

10. Nicotinate-nucleotide:pyrophosphate phosphoribosyltransferase (carboxylating), EC 2.4.2.19
   2 H(+) + 5-phosphoribosyl diphosphate + quinolinate(2-) <-> diphosphate(3-) + CO(2) + nicotinate beta-D-ribonucleotide  (intracellular)
   Genes: nadC

11. Nicotinate D-ribonucleotide phosphohydrolase, EC 3.1.3.5
   nicotinate beta-D-ribonucleotide + H2O <-> beta-D-ribosylnicotinate + phosphate  (intracellular)
   Genes: nadN or surE

12. glycerone phosphate:iminosuccinate alkyltransferase (cyclizing), EC 2.5.1.72
   Iminoaspartate + glycerone phosphate <-> 2 H2O + quinolinate(2-) + phosphate  (intracellular)
   Genes: nadA

13. Nicotinamide ribonucleotide phosphohydrolase, EC 3.1.3.5
   H2O + beta-nicotinamide D-ribonucleotide <-> beta-nicotinamide D-riboside + phosphate  (intracellular)
   Genes: nadN or surE

Genes: nadB, nadA, nadC, nadN, surE, nadD, TOL_RS13815, TOL_RS05480, TOL_RS06880, TOL_RS06885, TOL_RS06890, sthA